phytol degradation in an organism or community that the file does not name
Subsystem of miBC2022_Pumilibacter_muris_CLA_AA_M08-draft (thh32/MiMiC2), a genome-scale metabolic model of an organism or community that the file does not name. It holds 26 reactions and 1 gene.

- H2O + NADP + 2,5-Dioxopentanoate <=> 2 H+ + 2-Oxoglutarate + NADPH in the cytosol. 2,5-dioxopentanoate:NADP+ 5-oxidoreductase (EC 1.2.1.3, 1.1.1.70), encoded by NODE_4_length_220726_cov_371.739609_109329_111899.
- H2O + NAD + Acetaldehyde => 2 H+ + NADH + Acetate in the cytosol. Acetaldehyde:NAD+ oxidoreductase (EC 1.2.1.3, 1.1.1.70), encoded by NODE_4_length_220726_cov_371.739609_109329_111899.
- 2 H+ + NADH + beta-Alanine <=> H2O + NAD + 3-Aminopropanal in the cytosol. 3-aminopropanal:NAD+ oxidoreductase (EC 1.2.1.3, 1.1.1.70), encoded by NODE_4_length_220726_cov_371.739609_109329_111899.
- H2O + NAD + D-Glyceraldehyde => 2 H+ + NADH + Glycerate in the cytosol. D-Glyceraldehyde:NAD+ oxidoreductase (EC 1.2.1.3, 1.1.1.70), encoded by NODE_4_length_220726_cov_371.739609_109329_111899.
- H2O + NADP + 4-Aminobutanal => 2 H+ + NADPH + GABA in the cytosol. 4-Aminobutyraldehyde:NAD+ oxidoreductase (EC 1.2.1.3, 1.1.1.70), encoded by NODE_4_length_220726_cov_371.739609_109329_111899.
- H+ + NADH + Propanal <=> NAD + Optal in the cytosol. Propane-1,3-diol:NAD+ 1-oxidoreductase (EC 1.1.1.202), encoded by NODE_4_length_220726_cov_371.739609_109329_111899.
- H2O + NAD + 4-Aminobutanal => 2 H+ + NADH + GABA in the cytosol. 4-aminobutanal:NAD+ 1-oxidoreductase (EC 1.2.1.3, 1.1.1.70), encoded by NODE_4_length_220726_cov_371.739609_109329_111899.
- H2O + NAD + Indoleacetaldehyde <=> 2 H+ + NADH + Indoleacetate in the cytosol. Indole-3-acetaldehyde:NAD+ oxidoreductase (EC 1.2.1.3, 1.1.1.70), encoded by NODE_4_length_220726_cov_371.739609_109329_111899.
- H2O + NAD + 2-Propyn-1-al <=> 2 H+ + NADH + Propynoate in the cytosol. 2-Propyn-1-al:NAD+ oxidoreductase (EC 1.2.1.3, 1.1.1.70), encoded by NODE_4_length_220726_cov_371.739609_109329_111899.
- 2 H2O + NAD + Glucurone => 3 H+ + NADH + D-Glucarate in the cytosol. D-Glucuronolactone:NAD+ oxidoreductase (EC 1.2.1.3, 1.1.1.70), encoded by NODE_4_length_220726_cov_371.739609_109329_111899.
- H2O + NAD + 4-Trimethylammoniobutanal <=> 2 H+ + NADH + gamma-butyrobetaine in the cytosol. 4-Trimethylammoniobutanal:NAD+ 1-oxidoreductase (EC 1.2.1.3, 1.1.1.70), encoded by NODE_4_length_220726_cov_371.739609_109329_111899.
- H2O + NAD + Protocatechuatealdehyde <=> 2 H+ + NADH + Homoprotocatechuate in the cytosol. 3,4-Dihydroxyphenylacetaldehyde:NAD+ oxidoreductase (EC 1.2.1.3, 1.1.1.70), encoded by NODE_4_length_220726_cov_371.739609_109329_111899.
- H2O + NAD + 3-Oxo-2-methylpropanoate <=> 2 H+ + NADH + Methylmalonate in the cytosol. (S)-Methylmalonate semialdehyde:NAD+ oxidoreductase (EC 1.2.1.3, 1.1.1.70), encoded by NODE_4_length_220726_cov_371.739609_109329_111899.
- H2O + NAD + Imidazole acetaldehyde <=> 2 H+ + NADH + 4-Imidazoleacetate in the cytosol. Imidazole acetaldehyde:NAD+ oxidoreductase (EC 1.2.1.3, 1.1.1.70), encoded by NODE_4_length_220726_cov_371.739609_109329_111899.
- H2O + NAD + 3alpha,7alpha-Dihydroxy-5beta-cholestan-26-al <=> 2 H+ + NADH + 3alpha,7alpha-Dihydroxy-5beta-cholestanate in the cytosol. 3alpha,7alpha-Dihydroxy-5beta-cholestan-26-al:NAD+ oxidoreductase (EC 1.2.1.3, 1.1.1.70), encoded by NODE_4_length_220726_cov_371.739609_109329_111899.
- H2O + NAD + 3,4-Dihydroxymandelaldehyde <=> 2 H+ + NADH + Dihydroxymandelic acid in the cytosol. 3,4-Dihydroxymandelaldehyde:NAD+ oxidoreductase (EC 1.2.1.3, 1.1.1.70), encoded by NODE_4_length_220726_cov_371.739609_109329_111899.
- H2O + NAD + 3-Methoxy-4-hydroxyphenylglycolaldehyde <=> 2 H+ + NADH + Vanillylmandelic acid in the cytosol. 3-Methoxy-4-hydroxyphenylglycolaldehyde:NAD+ oxidoreductase (EC 1.2.1.3, 1.1.1.70), encoded by NODE_4_length_220726_cov_371.739609_109329_111899.
- H2O + NAD + 5-Hydroxyindoleacetaldehyde <=> 2 H+ + NADH + 5-Hydroxyindoleacetate in the cytosol. 5-Hydroxyindoleacetaldehyde:NAD+ oxidoreductase (EC 1.2.1.3, 1.1.1.70), encoded by NODE_4_length_220726_cov_371.739609_109329_111899.
- H2O + NAD + N4-Acetylaminobutanal <=> 2 H+ + NADH + 4-Acetamidobutanoate in the cytosol. N4-Acetylaminobutanal:NAD+ oxidoreductase (EC 1.2.1.3, 1.1.1.70), encoded by NODE_4_length_220726_cov_371.739609_109329_111899.
- H2O + NAD + 2-Chloroethanal <=> 2 H+ + NADH + Chloroacetic acid in the cytosol. Chloroacetaldehyde:NAD+ oxidoreductase (EC 1.2.1.3, 1.1.1.70), encoded by NODE_4_length_220726_cov_371.739609_109329_111899.
- H2O + NAD + Perillaldehyde <=> 2 H+ + NADH + Perillic acid in the cytosol. Aldehyde:NAD+ oxidoreductase (EC 1.2.1.3, 1.1.1.70), encoded by NODE_4_length_220726_cov_371.739609_109329_111899.
- H2O + NAD + octanal <=> 2 H+ + NADH + octanoate in the cytosol. 1-octanal dehydrogenase (NAD+) (EC 1.2.1.3, 1.1.1.70), encoded by NODE_4_length_220726_cov_371.739609_109329_111899.
- H2O + NAD + 1-Octanal <=> 2 H+ + NADH + octanoate in the cytosol. fatty aldehyde dehydrogenase (EC 1.2.1.3, 1.1.1.70), encoded by NODE_4_length_220726_cov_371.739609_109329_111899.
- H2O + NADP + Acetaldehyde => 2 H+ + NADPH + Acetate in the cytosol. aldehyde dehydrogenase, putative / antiquitin, putative (EC 1.2.1.3, 1.1.1.70), encoded by NODE_4_length_220726_cov_371.739609_109329_111899.
- H2O + NAD + 3-Butyn-1-al <=> 2 H+ + NADH + 3-Butynoate in the cytosol. 3-Butyn-1-al:NAD+ oxidoreductase (EC 1.2.1.3, 1.1.1.70), encoded by NODE_4_length_220726_cov_371.739609_109329_111899.
- H2O + NAD + 2-Oxopropanal => Pyruvate + 2 H+ + NADH in the cytosol. ALDEHYDE DEHYDROGENASE (EC 1.2.1.3, 1.1.1.70), encoded by NODE_4_length_220726_cov_371.739609_109329_111899.